Photorhabdus luminescens subsp. laumondii TTO1 (ModelSEED/ProjectNotebooks): Folate biosynthesis
Organism: Photorhabdus laumondii subsp. laumondii TTO1
13 reactions and 12 genes.
The model file names no subsystems; reactions are grouped by the subsystem or pathway that their identifiers have in BiGG, VMH, KEGG or MetaCyc, so a group may be only a fragment of its pathway.

- H2O + GTP => Formamidopyrimidine nucleoside triphosphate in the cytosol. GTP 7,8-8,9-dihydrolase (EC 3.5.4.16), encoded by peg_2651 or peg_1458.
- Formamidopyrimidine nucleoside triphosphate + H2O <=> H+ + 2,5-Diaminopyrimidine nucleoside triphosphate + Formate in the cytosol. Formamidopyrimidine nucleoside triphosphate 7,8-8,9-dihydrolase (EC 3.5.4.16), encoded by peg_2651 or peg_1458.
- 2,5-Diaminopyrimidine nucleoside triphosphate <=> 2,5-Diamino-6-(5'-triphosphoryl-3',4'-trihydroxy-2'-oxopentyl)- amino-4-oxopyrimidine in the cytosol. GTP 7,8-8,9-dihydrolase (EC 3.5.4.16), encoded by peg_2651 or peg_1458.
- 2,5-Diamino-6-(5'-triphosphoryl-3',4'-trihydroxy-2'-oxopentyl)- amino-4-oxopyrimidine => H2O + 7,8-Dihydroneopterin 3'-triphosphate in the cytosol. 2-Amino-4-hydroxy-6-(erythro-1,2,3-trihydroxypropyl) (EC 3.5.4.16), encoded by peg_2651 or peg_1458.
- 3 H2O + 7,8-Dihydroneopterin 3'-triphosphate => Dihydroneopterin + 3 H+ + 3 Phosphate in the cytosol. 2-Amino-4-hydroxy-6-(erythro-1,2,3-trihydroxypropyl) (EC 3.1.3.1), encoded by peg_4056.
- Dihydroneopterin <=> 6-hydroxymethyl dihydropterin + Glycolaldehyde in the cytosol. 2-Amino-4-hydroxy-6-(D-erythro-1,2,3-trihydroxypropyl)-7,8- (EC 4.1.2.25), encoded by peg_3797.
- ATP + 6-hydroxymethyl dihydropterin <=> 2-Amino-4-hydroxy-6-hydroxymethyl-7-8-dihydropteridinediphosphate + AMP in the cytosol. ATP:2-amino-4-hydroxy-6-hydroxymethyl-7,8-dihydropteridine (EC 2.7.6.3), encoded by peg_2657 or peg_836.
- ABEE + 2-Amino-4-hydroxy-6-hydroxymethyl-7-8-dihydropteridinediphosphate => Dihydropteroate + PPi in the cytosol. 2-Amino-4-hydroxy-6-hydroxymethyl-7,8-dihydropteridine- (EC 2.5.1.15), encoded by peg_4321.
- ATP + L-Glutamate + Dihydropteroate => H+ + ADP + Dihydrofolate + Phosphate in the cytosol. 7,8-dihydropteroate:L-glutamate ligase (ADP-forming) (EC 6.3.2.12, 6.3.2.17), encoded by peg_3024.
- ABEE + 6-hydroxymethyl dihydropterin <=> H2O + Dihydropteroate in the cytosol. 2-Amino-4-hydroxy-6-hydroxymethyl-7,8-dihydropteridine:4- (EC 2.5.1.15), encoded by peg_4321.
- Chorismate + L-Glutamine <=> ADC + L-Glutamate in the cytosol. chorismate:L-glutamine aminotransferase (EC 2.6.1.85), encoded by peg_2324 or peg_370 or peg_2553.
- ATP + L-Glutamate + Tetrahydrofolate => THF-L-glutamate + H+ + ADP + Phosphate in the cytosol. Tetrahydrofolate:L-glutamate gamma-ligase (ADP-forming) (EC 6.3.2.17), encoded by peg_3024.
- ADC => H+ + Pyruvate + ABEE in the cytosol. 4-amino-4-deoxychorismate pyruvate-lyase (EC 4.1.3.38), encoded by peg_2688.